AGORA 1.03 Staphylococcus simulans ACS-120-V-Sch1: Galactose metabolism
Organism: Staphylococcus simulans ACS-120-V-Sch1
11 reactions and 12 genes.

1. 6-phospho-beta-galactosidase (6PGALSZ)
   H2O + Lactose 6-phosphate ⇌ 6-Phospho-D-galactose + D-glucose  (cytosol)

2. galactose-6-phosphate isomerase (GAL6PI)
   6-Phospho-D-galactose ⇌ D-Tagatose 6-phosphate  (cytosol)
   Genes: g.28050.CDS.988 or g.28050.CDS.1695

3. 6-phospho-beta-galactosidase (6PGALSZ2i)
   H2O + Lactose 6-phosphate → 6-Phospho-D-galactose + beta D-glucose  (cytosol)
   Genes: g.28050.CDS.1652

4. 2-dehydro-3-deoxy-6-phosphogalactonate aldolase (DDPGALA), EC 4.1.2.21, 4.1.2.55
   2-Dehydro-3-deoxy-D-galactonate 6-phosphate ⇌ Glyceraldehyde 3-phosphate + pyruvate  (cytosol)
   Genes: g.28050.CDS.2190

5. Tagatose-bisphosphate aldolase (TGBPA), EC 4.1.2.40
   D-Tagatose 1,6-biphosphate ⇌ Dihydroxyacetone phosphate + Glyceraldehyde 3-phosphate  (cytosol)
   Genes: g.28050.CDS.1497

6. b-galactosidase (LACZ), EC 3.2.1.108, 3.2.1.23
   H2O + Lactose → D-Galactose + D-glucose  (cytosol)
   Genes: g.28050.CDS.701 or g.28050.CDS.701

7. Galactokinase (GALK)
   ATP + D-Galactose → ADP + (2R,3R,4S,5R,6R)-3,4,5-trihydroxy-6-(hydroxymethyl)oxan-2-yl phosphate + H+  (cytosol)
   Genes: g.28050.CDS.687

8. Galactose-1-Phosphate Uridylyltransferase (GALT), EC 2.7.7.10, 2.7.7.64
   (2R,3R,4S,5R,6R)-3,4,5-trihydroxy-6-(hydroxymethyl)oxan-2-yl phosphate + H+ + UTP ⇌ Diphosphate + UDP-D-galactose(2-)  (cytosol)
   Genes: g.28050.CDS.480

9. UDPglucose 4-Epimerase (UDPG4E), EC 5.1.3.2
   UDPglucose ⇌ UDP-D-galactose(2-)  (cytosol)
   Genes: g.28050.CDS.773 or g.28050.CDS.482 or g.28050.CDS.360

10. UDPglucose-Hexose-1-Phosphate Uridylyltransferase (UGLT), EC 2.7.7.12
   (2R,3R,4S,5R,6R)-3,4,5-trihydroxy-6-(hydroxymethyl)oxan-2-yl phosphate + UDPglucose ⇌ D-Glucose 1-phosphate + UDP-D-galactose(2-)  (cytosol)

11. UTP-Glucose-1-Phosphate Uridylyltransferase (GALU)
   D-Glucose 1-phosphate + H+ + UTP ⇌ Diphosphate + UDPglucose  (cytosol)
   Genes: g.28050.CDS.307